One subsystem of fbc_iIA409_20Z (mishakula-group/Dechloromonas_agitata_GSM), a genome-scale metabolic model of an organism or community that the file does not name: 48 reactions and 44 genes.
The model file names no subsystems; reactions are grouped by the subsystem or pathway that their identifiers have in BiGG, VMH, KEGG or MetaCyc, so a group may be only a fragment of its pathway.

1. 5'-deoxyadenosine nuclosidase
   5'-deoxyadenosine + H2O => 2'-deoxyribose + adenine  (cytosol)

2. aminodeoxychorismate synthase, EC 2.6.1.85
   chorismate + L-glutamine => 4-amino-4-deoxychorismate + L-glutamate  (cytosol)
   Genes: MEALZ_2242

3. aminodeoxychorismate lyase, EC 4.1.3.38
   4-amino-4-deoxychorismate => 4-aminobenzoate + H+ + pyruvate  (cytosol)
   Genes: MEALZ_2023 and MEALZ_2024

4. dihydropteroate synthase, EC 2.5.1.15
   4-aminobenzoate + 6-hydroxymethyl-dihydropterin diphosphate => 7,8-dihydropteroate + diphosphate  (cytosol)
   Genes: MEALZ_1627

5. dihydrofolate synthase, EC 6.3.2.12, 6.3.2.17
   7,8-dihydropteroate + ATP + L-glutamate => ADP + 7,8-dihydrofolate + H+ + phosphate  (cytosol)
   Genes: MEALZ_1486

6. dihydrofolate reductase, EC 1.5.1.3
   7,8-dihydrofolate + H+ + NADPH => NADP+ + tetrahydrofolate  (cytosol)
   Genes: MEALZ_3832

7. adenosylcobalamin phosphate phosphatase
   adenosylcobalamin 5'-phosphate + H2O => coenzyme B12 + phosphate  (cytosol)
   Genes: MEALZ_0947

8. 8-amino-7-oxononanoate synthase, EC 2.3.1.47
   H+ + L-alanine + pimeloyl-CoA => 7-keto-8-aminopelargonate + CO2 + CoA  (cytosol)
   Genes: MEALZ_2320 or MEALZ_2457

9. adenosylmethionine-8-amino-7-oxononanoate transaminase, EC 2.6.1.62
   7-keto-8-aminopelargonate + S-adenosyl-L-methionine => 7,8-diaminopelargonate + S-adenosyl-4-methylthio-2-oxobutanoate  (cytosol)
   Genes: MEALZ_1448

10. dethiobiotin synthetase, EC 6.3.3.3
   7,8-diaminopelargonate + ATP + CO2 => ADP + dethiobiotin + 3 H+ + phosphate  (cytosol)
   Genes: MEALZ_2317

11. 5-amino-6-(5-phosphoribosylamino)uracil reductase, EC 1.1.1.193
   5-amino-6-(5-phospho-D-ribosylamino)uracil + H+ + NADPH => 5-amino-6-(5-phospho-D-ribitylamino)uracil + NADP+  (cytosol)
   Genes: MEALZ_2919

12. pyrimidine phosphatase, EC 3.1.3.-, 3.1.3.104
   5-amino-6-(5-phospho-D-ribitylamino)uracil + H2O => 5-amino-6-(D-ribitylamino)uracil + phosphate  (cytosol)

13. aspartate 1-decarboxylase, EC 4.1.1.11, 4.1.1.15
   H+ + L-aspartate => beta-alanine + CO2  (cytosol)
   Genes: MEALZ_0665

14. pantothenate synthase, EC 6.3.2.1
   beta-alanine + ATP + (R)-pantoate => AMP + H+ + (R)-pantothenate + diphosphate  (cytosol)
   Genes: MEALZ_0666

15. pantothenate kinase, EC 2.7.1.33
   ATP + (R)-pantothenate => D-4'-phosphopantothenate + ADP + H+  (cytosol)
   Genes: MEALZ_1919

16. phosphopantothenate-cysteine ligase, EC 6.3.2.5
   D-4'-phosphopantothenate + CTP + L-cysteine => R-4'-phosphopantothenoyl-L-cysteine + CMP + H+ + diphosphate  (cytosol)
   Genes: MEALZ_0130

17. phosphopantothenoylcysteine decarboxylase, EC 4.1.1.36
   R-4'-phosphopantothenoyl-L-cysteine + H+ => CO2 + 4'-phosphopantetheine  (cytosol)
   Genes: MEALZ_0130

18. pantetheine-phosphate adenylyltransferase, EC 2.7.7.3
   ATP + H+ + 4'-phosphopantetheine => dephospho-CoA + diphosphate  (cytosol)
   Genes: MEALZ_0928

19. dephospho-coa kinase, EC 2.7.1.24
   ATP + dephospho-CoA => ADP + CoA + H+  (cytosol)
   Genes: MEALZ_0681

20. lasp oxidase, EC 1.4.3.16
   L-aspartate + oxygen => alpha-iminosuccinate + hydrogen peroxide + H+  (cytosol)
   Genes: MEALZ_0580

21. quinolinate synthase, EC 2.5.1.72
   alpha-iminosuccinate + dihydroxyacetone phosphate => 2 H2O + phosphate + quinolinate  (cytosol)
   Genes: MEALZ_2234

22. nicotinate-nucleotide diphosphorylase (carboxylating), EC 2.4.2.19
   2 H+ + 5-phospho-alpha-D-ribose 1-diphosphate + quinolinate => beta-nicotinate D-ribonucleotide + CO2 + diphosphate  (cytosol)
   Genes: MEALZ_3580

23. nicotinate-nucleotide-dimethylbenzimidazole phosphoribosyltransferase, EC 2.4.2.21
   beta-nicotinate D-ribonucleotide + 5,6-dimethylbenzimidazole => alpha-ribazole-5'-phosphate + H+ + nicotinate  (cytosol)
   Genes: MEALZ_0953

24. 3,4-dihydroxy-2-butanone-4-phosphate synthase, EC 4.1.99.12
   D-ribulose 5-phosphate => 1-deoxy-L-glycero-tetrulose 4-phosphate + formate + H+  (cytosol)
   Genes: MEALZ_2917

25. 1-hydroxy-2-methyl-2-(E)-butenyl 4-diphosphate reductase (dmpp), EC 1.17.1.2
   1-hydroxy-2-methyl-2-(E)-butenyl 4-diphosphate + H+ + NADH => dimethylallyl diphosphate + H2O + NAD+  (cytosol)
   Genes: MEALZ_0404

26. dimethylallyltranstransferase, EC 2.5.1.1
   dimethylallyl diphosphate + isopentenyl diphosphate => geranyl diphosphate + diphosphate  (cytosol)
   Genes: MEALZ_1569

27. ferrochelatase, EC 4.99.1.1
   Fe2+ + protoporphyrin IX => 2 H+ + protoheme IX  (cytosol)
   Genes: MEALZ_3642

28. glutathione synthetase, EC 6.3.2.3
   ATP + glycine + L-gamma-glutamylcysteine => ADP + glutathione + H+ + phosphate  (cytosol)
   Genes: MEALZ_3881

29. gtp cyclohydrolase I, EC 3.5.4.16
   GTP + H2O => 2-Amino-4-hydroxy-6-(erythro-1,2,3-trihydroxypropyl)dihydropteridine triphosphate + formate + H+  (cytosol)
   Genes: MEALZ_2038

30. dihydroneopterin triphosphate pyrophosphatase, EC 3.6.1.67
   2-Amino-4-hydroxy-6-(erythro-1,2,3-trihydroxypropyl)dihydropteridine triphosphate + H2O => 7,8-dihydroneopterin monophosphate + H+ + diphosphate  (cytosol)

31. dihydroneopterin monophosphate dephosphorylase, EC 3.6.1, 3.6.1.-
   7,8-dihydroneopterin monophosphate + H2O => 7,8-dihydro-D-neopterin + phosphate  (cytosol)

32. 1-hydroxy-2-methyl-2-(E)-butenyl 4-diphosphate reductase (ipdp), EC 1.17.1.2
   1-hydroxy-2-methyl-2-(E)-butenyl 4-diphosphate + H+ + NADH => H2O + isopentenyl diphosphate + NAD+  (cytosol)
   Genes: MEALZ_0404

33. undecaprenyl diphosphate synthase, EC 2.5.1, 2.5.1.31, 2.5.1.
   (2E,6E)-farnesyl diphosphate + 8 isopentenyl diphosphate => di-trans,octa-cis-undecaprenyl diphosphate + 8 diphosphate  (cytosol)
   Genes: MEALZ_2958

34. malonyl-coa methyltransferase
   S-adenosyl-L-methionine + malonyl-CoA => S-adenosyl-L-homocysteine + H+ + malonyl-CoA methyl ester  (cytosol)
   Genes: MEALZ_2318

35. 2-c-methyl-d-erythritol 2,4-cyclodiphosphate synthase, EC 4.6.1.12
   2-phospho-4-(cytidine 5'-diphospho)-2-C-methyl-D-erythritol => 2-C-methyl-D-erythritol-2,4-cyclodiphosphate + CMP  (cytosol)
   Genes: MEALZ_1465

36. 2-c-methyl-d-erythritol 4-phosphate cytidylyltransferase, EC 2.7.7.60
   2-C-methyl-D-erythritol-4-phosphate + CTP + H+ => 4-(cytidine 5'-diphospho)-2-C-methyl-D-erythritol + diphosphate  (cytosol)
   Genes: MEALZ_1464

37. 3-methyl-2-oxobutanoate hydroxymethyltransferase, EC 2.1.2.11
   3-methyl-2-oxobutanoate + H2O + 5,10-methylenetetrahydrofolate => 2-dehydropantoate + tetrahydrofolate  (cytosol)
   Genes: MEALZ_0667

38. 2-dehydropantoate 2-reductase, EC 1.1.1.169
   2-dehydropantoate + H+ + NADPH => NADP+ + (R)-pantoate  (cytosol)
   Genes: MEALZ_0776 or MEALZ_2855

39. nadp phosphatase, EC 3.1.3.-, 3.1.3.1, 3.1.3.2
   H2O + NADP+ <=> 4 H+ + NAD+ + phosphate  (cytosol)
   Genes: MEALZ_3570

40. porphobilinogen synthase, EC 4.2.1.24
   2 5-amino-levulinate => 2 H2O + H+ + porphobilinogen  (cytosol)
   Genes: MEALZ_3467

41. hydroxymethylbilane synthase, EC 2.5.1.61, 4.3.1.8
   H2O + 4 porphobilinogen => 4 H+ + hydroxymethylbilane + 4 ammonia  (cytosol)
   Genes: MEALZ_3074

42. uroporphyrinogen-III synthase, EC 4.2.1.75
   hydroxymethylbilane => H2O + uroporphyrinogen-III  (cytosol)
   Genes: MEALZ_3073

43. uroporphyrinogen decarboxylase, EC 4.1.1.37
   4 H+ + uroporphyrinogen-III => 4 CO2 + coproporphyrinogen III  (cytosol)
   Genes: MEALZ_3232

44. coproporphyrinogen oxidase, EC 1.3.3.3
   coproporphyrinogen III + 2 H+ + oxygen => 2 CO2 + 2 H2O + protoporphyrinogen IX  (cytosol)
   Genes: MEALZ_3534

45. riboflavin kinase, EC 2.7.1.26
   ATP + riboflavin => ADP + FMN + H+  (cytosol)
   Genes: MEALZ_3584

46. fad synthetase, EC 2.7.7.2
   ATP + FMN + H+ => FAD + diphosphate  (cytosol)
   Genes: MEALZ_3584

47. fmn reductase (nad(p)h), EC 1.5.1.-, 1.5.1.36, 1.5.1.39
   FMN + 2 H+ + NADH => FMNH2 + NAD+  (cytosol)
   Genes: MEALZ_1802

48. 5,6-dimethylbenzimidazole synthase
   FMNH2 + oxygen => dialurate + 5,6-dimethylbenzimidazole + D-erythrose 4-phosphate  (cytosol)
   Genes: MEALZ_0954

Subsystem: Cofactor and Prosthetic Group Biosynthesis